AGORA2 Citrobacter sp KTE30: Valine, leucine, and isoleucine metabolism
Organism: Citrobacter sp KTE30
31 reactions and 28 genes.

- (R)-2,3-Dihydroxy-3-methylpentanoate + NADP+ <-> (R)-3-Hydroxy-3-methyl-2-oxopentanoate + H+ + NADPH in the cytosol. (R)-2,3-Dihydroxy-3-methylpentanoate:NADP+ oxidoreductase (EC 1.1.1.86), encoded by WC1_RS01135.
- (S)-2-Aceto-2-hydroxybutanoate <-> (R)-3-Hydroxy-3-methyl-2-oxopentanoate in the cytosol. (S)-2-Aceto-2-hydroxybutanoate isomerase (EC 1.1.1.86, 5.4.99.3), encoded by WC1_RS01135.
- 2 isobutyryl-CoA(4-) + O2 -> 2 2-Methylprop-2-enoyl-CoA + 2 H2O in the cytosol. acyl-CoA dehydrogenase (Isobutiryl-CoA) (EC 1.3.8.1), encoded by WC1_RS19555.
- (R)-2,3-Dihydroxy-3-methylbutanoate -> 3-methyl-2-oxobutanoate + H2O in the cytosol. dihydroxy-acid dehydratase (2,3-dihydroxy-3-methylbutanoate) (EC 4.2.1.9), encoded by WC1_RS01155.
- 3-Carboxy-3-hydroxy-4-methylpentanoate + CoA + H+ <-> 3-methyl-2-oxobutanoate + Acetyl-CoA + H2O in the cytosol. 3-methyl-2-oxobutanoate synthase (EC 2.3.3.13, 4.1.3.12), encoded by WC1_RS20265.
- 2-Oxoglutarate + L-valine <-> 3-methyl-2-oxobutanoate + L-glutamate in the cytosol. Valine Transaminase (EC 2.6.1.42, 2.6.1.6), encoded by WC1_RS01160.
- Pyruvate + L-valine <-> 3-methyl-2-oxobutanoate + L-alanine in the cytosol. Valine-pyruvate aminotransferase, reversible (EC 2.6.1.66), encoded by WC1_RS02225.
- 2-Oxoglutarate + L-isoleucine <-> 3-methyl-2-oxopentanoate + L-glutamate in the cytosol. Isoleucine Transaminase (EC 2.6.1.42), encoded by WC1_RS01160.
- 3-methyl-2-oxopentanoate + CoA + NAD+ -> 2-methylbutanoyl-CoA(4-) + CO2 + NADH in the cytosol. 2-oxoisovalerate dehydrogenase (acylating; 3-methyl-2-oxopentanoate) (EC 1.2.1.25), no gene assigned.
- 2 2-methylbutanoyl-CoA(4-) + O2 -> 2 2-methylcrotonoyl-CoA(4-) + 2 H2O in the cytosol. (S)-2-methylbutanoyl-CoA:oxygen 2,3-oxidoreductase (EC 1.3.8.1), encoded by WC1_RS19555.
- 2-Oxoglutarate + L-leucine <-> 4-methyl-2-oxopentanoate + L-glutamate in the cytosol. Leucine Transaminase (EC 2.6.1.42, 2.6.1.6, 2.6.1.67), encoded by WC1_RS01160.
- 4-methyl-2-oxopentanoate + CoA + NAD+ <-> CO2 + Isovaleryl-CoA + NADH in the cytosol. 2-oxoisovalerate dehydrogenase (acylating; 4-methyl-2-oxopentaoate) (EC 1.2.1.25), no gene assigned.
- (R)-2,3-Dihydroxy-3-methylpentanoate -> 3-methyl-2-oxopentanoate + H2O in the cytosol. Dihydroxy-acid dehydratase (2,3-dihydroxy-3-methylpentanoate) (EC 4.2.1.9), encoded by WC1_RS01155.
- 3-hydroxy-2-methylpropanoate + NAD+ -> 2-methyl-3-oxopropanoate + H+ + NADH in the cytosol. 3 hydroxyisobutyrate dehydrogenase (EC 1.1.1.31), encoded by WC1_RS00820 or WC1_RS08155 or WC1_RS12725.
- 2-methyl-3-oxopropanoate + CoA + NAD+ -> CO2 + NADH + Propanoyl-CoA in the cytosol. methylmalonate-semialdehyde dehydrogenase (EC 1.2.1.27), encoded by WC1_RS06675.
- 3-Carboxy-2-hydroxy-4-methylpentanoate + NAD+ <-> 3-Carboxy-4-methyl-2-oxopentanoate + H+ + NADH in the cytosol. 3-isopropylmalate dehydrogenase (EC 1.1.1.85), encoded by WC1_RS20270.
- 3-Carboxy-4-methyl-2-oxopentanoate + H+ -> 4-methyl-2-oxopentanoate + CO2 in the cytosol. 2-Oxo-4-methyl-3-carboxypentanoate decarboxylation (EC 1.1.1.85), no gene assigned.
- 3-Carboxy-2-hydroxy-4-methylpentanoate <-> 2-Isopropylmaleate + H2O in the cytosol. 3-isopropylmalate dehydratase (EC 4.2.1.33), encoded by WC1_RS20280 or WC1_RS20275 or (WC1_RS20280 and WC1_RS20275).
- 2-Isopropylmaleate + H2O <-> 3-Carboxy-3-hydroxy-4-methylpentanoate in the cytosol. 2-isopropylmalate hydratase (EC 4.2.1.33), encoded by WC1_RS20280 or WC1_RS20275 or (WC1_RS20275 and WC1_RS20280).
- (R)-2,3-Dihydroxy-3-methylbutanoate + NADP+ <-> (S)-2-Acetolactate + H+ + NADPH in the cytosol. ketol-acid reductoisomerase (2,3-dihydroxy-3-methylbutanoate) (EC 1.1.1.86), encoded by WC1_RS01135.
- (S)-2-Acetolactate + Thiamine diphosphate <-> Hydroxy ethyl Thiamin diphosphate + Pyruvate in the cytosol. 2-Acetolactate pyruvate-lyase (carboxylating) (EC 2.2.1.6), encoded by (WC1_RS01540 or WC1_RS20250 or WC1_RS01165) and (WC1_RS01535 or WC1_RS01170 or WC1_RS20255).
- 2-Oxobutanoate + Hydroxy ethyl Thiamin diphosphate <-> (S)-2-Aceto-2-hydroxybutanoate + Thiamine diphosphate in the cytosol. (S)-2-Aceto-2-hydroxybutanoate pyruvate-lyase (carboxylating) (EC 2.2.1.6), encoded by (WC1_RS20250 or WC1_RS01540 or WC1_RS01165) and (WC1_RS01535 or WC1_RS01170 or WC1_RS20255).
- H+ + Pyruvate + Thiamine diphosphate -> CO2 + Hydroxy ethyl Thiamin diphosphate in the cytosol. pyruvatethiamin diphosphate acetaldehydetransferase (EC 2.2.1.6), encoded by WC1_RS08010 or ((WC1_RS01165 or WC1_RS01540 or WC1_RS20250) and (WC1_RS20255 or WC1_RS01170 or WC1_RS01535)) or WC1_RS20075.
- S-Acetyldihydrolipoamide + Thiamine diphosphate -> Hydroxy ethyl Thiamin diphosphate + lipoamide in the cytosol. Lipoamide synthase (EC 1.2.4.1), encoded by WC1_RS20075.
- (S)-2-Acetolactate <-> 2-Oxo-3-hydroxyisovalerate in the cytosol. (S)-2-Acetolactate isomerase (EC 5.4.99.3, 1.1.1.86), encoded by WC1_RS01135.
- (R)-2,3-Dihydroxy-3-methylbutanoate + NADP+ <-> 2-Oxo-3-hydroxyisovalerate + H+ + NADPH in the cytosol. ketol-acid reductoisomerase (2,3-dihydroxy-3-methylbutanoate) (EC 1.1.1.86), encoded by WC1_RS01135.
- 2-methylacetoacetyl-CoA(4-) + CoA -> Acetyl-CoA + Propanoyl-CoA in the cytosol. 2-Methylacetyl-CoA thiolase (EC 2.3.1.16), encoded by WC1_RS00825 or WC1_RS12730 or WC1_RS08150.
- H+ + (S)-methylmalonyl-CoA(5-) -> CO2 + Propanoyl-CoA in the cytosol. Methylmalonyl Coenzyme A Decarboxylase (EC 4.1.1.9), encoded by WC1_RS05165.
- CoA + NAD+ + Propanal -> H+ + NADH + Propanoyl-CoA in the cytosol. methylmalonate-semialdehyde dehydrogenase (propanol) (EC 1.2.1.27), encoded by WC1_RS09740.
- CoA + 3-oxopropanoate + NAD+ -> Acetyl-CoA + CO2 + NADH in the cytosol. methylmalonate-semialdehyde dehydrogenase (malonic semialdehyde) (EC 1.2.1.27), encoded by WC1_RS06675.
- Acetoacetate + Succinyl-CoA -> Acetoacetyl-CoA + Succinate in the cytosol. 3-oxoacid CoA-transferase (Succinyl-CoA: acetoacetate) (EC 2.8.3.5), encoded by WC1_RS12735 or WC1_RS12740.

Genes: WC1_RS01135, WC1_RS20265, WC1_RS20250, WC1_RS01540, WC1_RS01165, WC1_RS01535, WC1_RS01170, WC1_RS20255, WC1_RS08010, WC1_RS20075, WC1_RS19555, WC1_RS01155, WC1_RS00820, WC1_RS08155, WC1_RS12725, WC1_RS01160, WC1_RS20270, WC1_RS20280, WC1_RS20275, WC1_RS00825, WC1_RS12730, WC1_RS08150, WC1_RS05165, WC1_RS06675, WC1_RS09740, WC1_RS12735, WC1_RS12740, WC1_RS02225